One subsystem of Lactobacillus salivarius strain CCuG38008 (Tjmoutinho/Lactobacillus), a genome-scale metabolic model of Ligilactobacillus salivarius: 4 reactions and 5 genes.
The model file names no subsystems; reactions are grouped by the subsystem or pathway that their identifiers have in BiGG, VMH, KEGG or MetaCyc, so a group may be only a fragment of its pathway.

1. N-Formyl-L-aspartate amidohydrolase, EC 3.5.1.15, 3.5.1.8
   H2O + N-Formyl-L-aspartate ⇌ L-Aspartate + Formate  (cytosol)
   Genes: 1624__SBML_DOTASBML_DOT__peg_._1249 or 1624__SBML_DOTASBML_DOT__peg_._1477

2. N-Formimino-L-glutamate formiminohydrolase, EC 3.5.3.8
   L-Glutamate + Formamide → H2O + N-Formimino-L-glutamate  (cytosol)
   Genes: 1624__SBML_DOTASBML_DOT__peg_._419

3. 5-Formiminotetrahydrofolate:L-glutamate N-formiminotransferase, EC 2.1.2.5
   L-Glutamate + 5-Formiminotetrahydrofolate ⇌ Tetrahydrofolate + N-Formimino-L-glutamate  (cytosol)
   Genes: 1624__SBML_DOTASBML_DOT__peg_._362

4. D-erythro-1-(Imidazol-4-yl)glycerol 3-phosphate hydro-lyase, EC 4.2.1.19
   D-erythro-imidazol-glycerol-phosphate → H2O + imidazole acetol-phosphate  (cytosol)
   Genes: 1624__SBML_DOTASBML_DOT__peg_._1510

Genes: 1624__SBML_DOTASBML_DOT__peg_._1249, 1624__SBML_DOTASBML_DOT__peg_._1477, 1624__SBML_DOTASBML_DOT__peg_._419, 1624__SBML_DOTASBML_DOT__peg_._1510, 1624__SBML_DOTASBML_DOT__peg_._362

Subsystem: Histidine metabolism